Genome-scale model of Yarrowia lipolytica W29 (Wheeldon-Lab/iyali26_gem): Transport, ER membrane
Organism: Yarrowia lipolytica
55 reactions.

reaction | equation | compartment | EC | gene rule | PMID
R1569: laurate transport, cytoplasm-ER membrane | laurate [cytoplasm] <=> laurate [endosomal membrane] | several | - | - | -
R1570: myristate transport, cytoplasm-ER membrane | myristate [cytoplasm] <=> myristate [endosomal membrane] | several | - | - | -
R1571: palmitate transport, cytoplasm-ER membrane | palmitate [cytoplasm] <=> palmitate [endosomal membrane] | several | - | - | -
R1572: palmitoleate transport, cytoplasm-ER membrane | palmitoleate [cytoplasm] <=> palmitoleate [endosomal membrane] | several | - | - | -
R1573: stearate transport, cytoplasm-ER membrane | stearate [cytoplasm] <=> stearate [endosomal membrane] | several | - | - | -
R1574: oleate transport, cytoplasm-ER membrane | oleate [cytoplasm] <=> oleate [endosomal membrane] | several | - | - | -
R1575: malonyl-CoA transport, cytoplasm-ER membrane | malonyl-CoA [cytoplasm] <=> malonyl-CoA [endosomal membrane] | several | - | - | -
R1576: lauroyl-CoA transport, cytoplasm-ER membrane | lauroyl-CoA [cytoplasm] <=> lauroyl-CoA [endosomal membrane] | several | - | - | -
R1577: myristoyl-CoA transport, cytoplasm-ER membrane | myristoyl-CoA [cytoplasm] <=> myristoyl-CoA [endosomal membrane] | several | - | - | -
R1578: palmitoyl-CoA transport, cytoplasm-ER membrane | palmitoyl-CoA [cytoplasm] <=> palmitoyl-CoA [endosomal membrane] | several | - | - | -
R1579: palmitoleoyl-CoA transport, cytoplasm-ER membrane | palmitoleoyl-CoA [cytoplasm] <=> palmitoleoyl-CoA [endosomal membrane] | several | - | - | -
R1580: stearoyl-CoA transport, cytoplasm-ER membrane | stearoyl-CoA [cytoplasm] <=> stearoyl-CoA [endosomal membrane] | several | - | - | -
R1581: oleoyl-CoA transport, cytoplasm-ER membrane | oleoyl-CoA [cytoplasm] <=> oleoyl-CoA [endosomal membrane] | several | - | - | -
R1582: icosanoyl-CoA transport, cytoplasm-ER membrane | icosanoyl-CoA [cytoplasm] <=> icosanoyl-CoA [endosomal membrane] | several | - | - | -
R1583: docosanoyl-CoA transport, cytoplasm-ER membrane | docosanoyl-CoA [cytoplasm] <=> docosanoyl-CoA [endosomal membrane] | several | - | - | -
R1584: tetracosanoyl-CoA transport, cytoplasm-ER membrane | tetracosanoyl-CoA [cytoplasm] <=> tetracosanoyl-CoA [endosomal membrane] | several | - | - | -
R1585: hexacosanoyl-CoA transport, cytoplasm-ER membrane | hexacosanoyl-CoA [cytoplasm] <=> hexacosanoyl-CoA [endosomal membrane] | several | - | - | -
R1586: H+ transport, cytoplasm-ER membrane | H+_p+1 [cytoplasm] <=> H+_p+1 [endosomal membrane] | several | - | - | -
R1587: H2O transport, cytoplasm-ER membrane | H2O [cytoplasm] <=> H2O [endosomal membrane] | several | - | - | -
R1588: CO2 transport, cytoplasm-ER membrane | CO2 [cytoplasm] <=> CO2 [endosomal membrane] | several | - | - | -
R1589: coenzyme A transport, cytoplasm-ER membrane | CoA [cytoplasm] <=> CoA [endosomal membrane] | several | - | - | -
R1590: NADPH transport, cytoplasm-ER membrane | NADPH [cytoplasm] <=> NADPH [endosomal membrane] | several | - | - | -
R1591: NADP(+) transport, cytoplasm-ER membrane | NADP(+) [cytoplasm] <=> NADP(+) [endosomal membrane] | several | - | - | -
R1592: O2 transport, cytoplasm-ER membrane | oxygen [cytoplasm] <=> oxygen [endosomal membrane] | several | - | - | -
R1593: NADH transport, cytoplasm-ER membrane | NADH [cytoplasm] <=> NADH [endosomal membrane] | several | - | - | -
R1594: NAD transport, cytoplasm-ER membrane | NAD [cytoplasm] <=> NAD [endosomal membrane] | several | - | - | -
R1595: glycerol 3-phosphate transport, cytoplasm-ER membrane | glycerol 3-phosphate [cytoplasm] <=> glycerol 3-phosphate [endosomal membrane] | several | - | - | -
R1596: dihydroxyacetone phosphate transport, cytoplasm-ER membrane | dihydroxyacetone phosphate [cytoplasm] <=> dihydroxyacetone phosphate [endosomal membrane] | several | - | - | -
R1597: diphosphate transport, cytoplasm-ER membrane | diphosphate [cytoplasm] <=> diphosphate [endosomal membrane] | several | - | - | -
R1598: phosphate transport, cytoplasm-ER membrane | phosphate [cytoplasm] <=> phosphate [endosomal membrane] | several | - | - | -
R1599: CTP transport, cytoplasm-ER membrane | CTP [cytoplasm] <=> CTP [endosomal membrane] | several | - | - | -
R1600: CDP transport, cytoplasm-ER membrane | CDP [cytoplasm] <=> CDP [endosomal membrane] | several | - | - | -
R1601: CMP transport, cytoplasm-ER membrane | CMP [cytoplasm] <=> CMP [endosomal membrane] | several | - | - | -
R1602: CDP-ethanolamine transport, cytoplasm-ER membrane | CDP-ethanolamine [cytoplasm] <=> CDP-ethanolamine [endosomal membrane] | several | - | - | -
R1603: CDP-choline transport, cytoplasm-ER membrane | CDP-choline [cytoplasm] <=> CDP-choline [endosomal membrane] | several | - | - | -
R1604: ATP transport, cytoplasm-ER membrane | ATP [cytoplasm] <=> ATP [endosomal membrane] | several | - | - | -
R1605: AMP transport, cytoplasm-ER membrane | AMP [cytoplasm] <=> AMP [endosomal membrane] | several | - | - | -
R1606: L-serine transport, cytoplasm-ER membrane | L-serine [cytoplasm] <=> L-serine [endosomal membrane] | several | - | - | -
R1607: myo-inositol transport, cytoplasm-ER membrane | myo-inositol [cytoplasm] <=> myo-inositol [endosomal membrane] | several | - | - | -
R1608: S-adenosyl-L-methionine transport, cytoplasm-ER membrane | S-adenosyl-L-methionine [cytoplasm] <=> S-adenosyl-L-methionine [endosomal membrane] | several | - | - | -
R1609: S-adenosyl-L-homocysteine transport, cytoplasm-ER membrane | S-adenosyl-L-homocysteine [cytoplasm] <=> S-adenosyl-L-homocysteine [endosomal membrane] | several | - | - | -
R1610: episterol transport, cytoplasm-ER membrane | episterol [cytoplasm] <=> episterol [endosomal membrane] | several | - | - | -
R1611: fecosterol transport, cytoplasm-ER membrane | fecosterol [cytoplasm] <=> fecosterol [endosomal membrane] | several | - | - | -
R1612: lanosterol transport, cytoplasm-ER membrane | lanosterol [cytoplasm] <=> lanosterol [endosomal membrane] | several | - | - | -
R1613: ergosterol transport, cytoplasm-ER membrane | ergosterol [cytoplasm] <=> ergosterol [endosomal membrane] | several | - | - | -
R1614: zymosterol transport, cytoplasm-ER membrane | zymosterol [cytoplasm] <=> zymosterol [endosomal membrane] | several | - | - | -
R1615: sn-glycero-3-phosphocholine transport, ER membrane-cytoplasm | sn-glycero-3-phosphocholine [endosomal membrane] <=> sn-glycero-3-phosphocholine [cytoplasm] | several | - | - | -
R1704: phosphatidyl-L-serine transport, ER membrane-cytoplasm | phosphatidyl-L-serine [endosomal membrane] <=> phosphatidyl-L-serine [cytoplasm] | several | - | - | -
R1705: phosphatidylcholine transport, ER membrane-cytoplasm | phosphatidylcholine [endosomal membrane] <=> phosphatidylcholine [cytoplasm] | several | - | - | -
R1706: phosphatidylethanolamine transport, ER membrane-cytoplasm | phosphatidylethanolamine [endosomal membrane] <=> phosphatidylethanolamine [cytoplasm] | several | - | - | -
R1707: triglyceride transport, ER membrane-cytoplasm | triglyceride [endosomal membrane] <=> triglyceride [cytoplasm] | several | - | - | -
R1776: diglyceride transport, cytoplasm-ER membrane | diglyceride [cytoplasm] <=> diglyceride [endosomal membrane] | several | - | - | -
R1777: 1-phosphatidyl-1D-myo-inositol transport, cytoplasm-ER membrane | 1-phosphatidyl-1D-myo-inositol [cytoplasm] <=> 1-phosphatidyl-1D-myo-inositol [endosomal membrane] | several | - | - | -
R1878: linoleoyl-CoA transport, cytoplasm-ER membrane | linoleoyl-CoA [cytoplasm] <=> linoleoyl-CoA [endosomal membrane] | several | - | - | -
R2091: Glyceron phosphate transport | acylglycerone phosphate [endosomal membrane] <=> Glyceron phosphate [cytoplasm] | several | - | - | -